One subsystem of AGORA2 Staphylococcus aureus M0663, a genome-scale metabolic model of Staphylococcus aureus M0663, version 2.01: 3 reactions and 1 gene.

1. salicylate,NADH:oxygen oxidoreductase, EC 1.14.13.1
   4-Hydroxymethylsalicylate + 2 H+ + NADH + O2 => 4-Hydroxymethylcatechol + CO2 + H2O + NAD+  (cytosol)
   Genes: B459_RS07340
   MetaNetX MNXR74932

2. salicylate,NADH:oxygen oxidoreductase, EC 1.14.13.1
   2 H+ + m-Cresotic acid + NADH + O2 => 4-Methylcatechol + CO2 + H2O + NAD+  (cytosol)
   Genes: B459_RS07340
   MetaNetX MNXR60327

3. salicylate,NADH:oxygen oxidoreductase, EC 1.14.13.1
   3-Methylsalicylate + 2 H+ + NADH + O2 => 3-Methylcatechol + CO2 + H2O + NAD+  (cytosol)
   Genes: B459_RS07340
   MetaNetX MNXR60320

Subsystem: Naphthalene degradation